AGORA 1.03 Bifidobacterium longum infantis ATCC 15697: Glycine, serine, alanine, and threonine metabolism
Organism: Bifidobacterium longum infantis ATCC 15697
15 reactions and 17 genes.

reaction | equation | compartment | EC | gene rule | PMID
L-2-amino-3-oxobutanoate decarboxylation (spontaneous) | L-2-amino-3-oxobutanoic acid + H+ → ammonioacetone + CO2 | cytosol | 1.1.1.381 | - | -
aspartate kinase, irreversible | L-aspartate(1-) + ATP → 4-Phospho-L-aspartate + ADP | cytosol | - | (391904.5.peg.165 and 391904.5.peg.166) or 391904.5.peg.326 | -
aspartate-semialdehyde dehydrogenase | L-Aspartate 4-semialdehyde + NADP+ + phosphate ⇌ 4-Phospho-L-aspartate + H+ + NADPH | cytosol | 1.2.1.11 | 391904.5.peg.167 | -
glycine cleavage complex | S-Aminomethyldihydrolipoylprotein + 5,6,7,8-Tetrahydrofolate → Dihydrolipolprotein + 5,10-Methylenetetrahydrofolate + Ammonium | cytosol | 2.1.2.10 | 391904.5.peg.2092 | -
glycine-cleavage complex | Dihydrolipolprotein + NAD+ → H+ + Lipoylprotein + NADH | cytosol | 1.8.1.4 | 391904.5.peg.1896 or 391904.5.peg.2092 or 391904.5.peg.2092 | -
Glycine Hydroxymethyltransferase, Reversible | L-serine + 5,6,7,8-Tetrahydrofolate ⇌ Glycine + H2O + 5,10-Methylenetetrahydrofolate | cytosol | 2.1.2.1 | 391904.5.peg.1853 | -
homoserine dehydrogenase (NADH) | L-homoserine + NAD+ ⇌ L-Aspartate 4-semialdehyde + H+ + NADH | cytosol | - | 391904.5.peg.2327 | -
homoserine dehydrogenase (NADPH) | L-homoserine + NADP+ ⇌ L-Aspartate 4-semialdehyde + H+ + NADPH | cytosol | 1.1.1.3 | 391904.5.peg.2327 | -
homoserine kinase | ATP + L-homoserine → ADP + H+ + O-phosphonato-L-homoserine(2-) | cytosol | 2.7.1.39 | 391904.5.peg.2326 or 391904.5.peg.2498 | -
Threonine Synthase | H2O + O-phosphonato-L-homoserine(2-) → phosphate + L-threonine | cytosol | 4.2.3.1 | 391904.5.peg.1854 | -
Threonine aldolase | L-threonine → acetaldehyde + Glycine | cytosol | - | 391904.5.peg.1946 | -
L-Threonine Deaminase | L-threonine → 2-Oxobutanoate + Ammonium | cytosol | 4.3.1.19 | 391904.8.peg.2527 | -
3-Phospho-D-glycerateNAD+ 2-oxidoreductase | 3-Phospho-D-glycerate + NAD+ ⇌ 3-phosphonatooxypyruvate(3-) + H+ + NADH | cytosol | - | 391904.5.peg.711 or 391904.5.peg.846 | -
Phosphoserine Transaminase | 3-phosphonatooxypyruvate(3-) + L-glutamate(1-) → 2-Oxoglutarate + O-Phospho-L-serine | cytosol | 2.6.1.52 | 391904.5.peg.2160 | -
Phosphoserine Phosphatase (L-Serine) | H2O + O-Phospho-L-serine → phosphate + L-serine | cytosol | 3.1.3.3 | 391904.5.peg.2142 | -

Genes: 391904.5.peg.167, 391904.5.peg.165, 391904.5.peg.166, 391904.5.peg.326, 391904.5.peg.2092, 391904.5.peg.1896, 391904.5.peg.1853, 391904.5.peg.2327, 391904.5.peg.2326, 391904.5.peg.2498, 391904.5.peg.711, 391904.5.peg.846, 391904.5.peg.2160, 391904.5.peg.2142, 391904.5.peg.1946, 391904.8.peg.2527, 391904.5.peg.1854